Pentose phosphate pathway in Limosilactobacillus reuteri
Subsystem of Lactobacillus reuteri strain KLR3002 (Tjmoutinho/Lactobacillus), a genome-scale metabolic model of Limosilactobacillus reuteri. It holds 13 reactions and 18 genes.
The model file names no subsystems; reactions are grouped by the subsystem or pathway that their identifiers have in BiGG, VMH, KEGG or MetaCyc, so a group may be only a fragment of its pathway.

1. ATP:D-ribose 5-phosphotransferase, EC 2.7.1.15
   ATP + D-Ribose <-> ADP + H+ + ribose-5-phosphate  (cytosol)
   Genes: 1598_._299_._peg_._173 or 1598_._299_._peg_._572

2. ATP:D-ribose-5-phosphate diphosphotransferase, EC 2.7.6.1
   ATP + ribose-5-phosphate <-> AMP + H+ + PRPP  (cytosol)
   Genes: 1598_._299_._peg_._1462 or 1598_._299_._peg_._620

3. D-Ribose 1,5-phosphomutase, EC 5.4.2.2, 5.4.2.7
   Ribose 1-phosphate <-> ribose-5-phosphate  (cytosol)
   Genes: (1598_._299_._peg_._1230 or 1598_._299_._peg_._895) or 1598_._299_._peg_._945

4. ATP:2-dehydro-3-deoxy-D-gluconate 6-phosphotransferase, EC 2.7.1.178, 2.7.1.45
   ATP + 2-keto-3-deoxygluconate <-> ADP + H+ + 2-Keto-3-deoxy-6-phosphogluconate  (cytosol)
   Genes: 1598_._299_._peg_._1569 or 1598_._299_._peg_._586

5. 2-Deoxy-D-ribose 1-phosphate 1,5-phosphomutase, EC 5.4.2.7
   deoxyribose-1-phosphate <-> deoxyribose-5-phosphate  (cytosol)
   Genes: 1598_._299_._peg_._1230 or 1598_._299_._peg_._895

6. 2-deoxy-D-ribose-5-phosphate acetaldehyde-lyase (D-glyceraldehyde-3-phosphate-forming), EC 4.1.2.4
   deoxyribose-5-phosphate <-> Acetaldehyde + Glyceraldehyde3-phosphate  (cytosol)
   Genes: 1598_._299_._peg_._894

7. Deoxyribokinase, EC 2.7.1.15
   ADP + H+ + deoxyribose-5-phosphate <-> ATP + Thyminose  (cytosol)
   Genes: 1598_._299_._peg_._173 or 1598_._299_._peg_._572

8. ATP:D-Gluconate 6-phosphotransferase, EC 2.7.1.12
   ATP + GLCN <-> ADP + H+ + 6-Phospho-D-gluconate  (cytosol)
   Genes: (1598_._299_._peg_._1402 or 1598_._299_._peg_._1407) or (1598_._299_._peg_._1402 or 1598_._299_._peg_._1407)

9. 6-Phospho-D-gluconate:NADP+ 2-oxidoreductase (decarboxylating), EC 1.1.1.351, 1.1.1.44
   NADP + 6-Phospho-D-gluconate -> NADPH + CO2 + D-Ribulose5-phosphate  (cytosol)
   Genes: 1598_._299_._peg_._1929

10. D-Ribulose-5-phosphate 3-epimerase, EC 5.1.3.1
   D-Ribulose5-phosphate <-> D-Xylulose5-phosphate  (cytosol)
   Genes: 1598_._299_._peg_._1010 or 1598_._299_._peg_._847

11. D-Xylulose 5-phosphate D-glyceraldehyde-3-phosphate-lyase (adding phosphate; acetyl-phosphate-forming), EC 4.1.2.22, 4.1.2.9
   Phosphate + D-Xylulose5-phosphate -> H2O + Glyceraldehyde3-phosphate + Acetylphosphate  (cytosol)
   Genes: 1598_._299_._peg_._28

12. beta-D-Glucose-6-phosphate:NADP+ 1-oxoreductase, EC 1.1.1.49
   NADP + beta-D-Glucose 6-phosphate <-> NADPH + H+ + 6-phospho-D-glucono-1-5-lactone  (cytosol)
   Genes: 1598_._299_._peg_._1928

13. 6-Phospho-D-glucono-1,5-lactone lactonohydrolase, EC 3.1.1.31
   H2O + 6-phospho-D-glucono-1-5-lactone -> H+ + 6-Phospho-D-gluconate  (cytosol)
   Genes: 1598_._299_._peg_._588

Genes: 1598_._299_._peg_._173, 1598_._299_._peg_._572, 1598_._299_._peg_._1569, 1598_._299_._peg_._586, 1598_._299_._peg_._1010, 1598_._299_._peg_._847, 1598_._299_._peg_._588, 1598_._299_._peg_._1230, 1598_._299_._peg_._895, 1598_._299_._peg_._894, 1598_._299_._peg_._1462, 1598_._299_._peg_._620, 1598_._299_._peg_._1929, 1598_._299_._peg_._28, 1598_._299_._peg_._1402, 1598_._299_._peg_._1407, 1598_._299_._peg_._1928, 1598_._299_._peg_._945